Pathway: Two-component system - Halomonas sp. M1
KEGG pathway hamz02020
Organism: Halomonas sp. M1 (Prokaryotes > Bacteria > other Gammaproteobacteria > Halomonas)
Projected from a reference pathway through KEGG orthologs, so not all of it need apply to this organism.
Only part of this genome's gene assignments is listed here.
Class: Environmental Information Processing > Signal transduction

Interactions and regulation (reference wiring, genes placed by orthology)
- Key: -> activation, -| inhibition, => induced expression, =| repressed expression, --- binding, -+- dissociation, ..> indirect effect, -/- lost interaction, ... state change.
- Orthophosphate is linked to phoR (relation type not given)
- phoR -> phoB (phosphorylation)
- Potassium cation -> P8S55_01905 [kdpD]
- Nitrogen is linked to glnL (relation type not given)
- glnL -> glnG (phosphorylation)
- glnG => glnA
- P8S55_08835 [cheR] -> P8S55_01935 [aer]/P8S55_09100 [mcp] (methylation)

Genes
- frdA (P8S55_09035): succinate dehydrogenase flavoprotein subunit [K00244; EC 1.3.5.1]
- P8S55_09030: succinate dehydrogenase/fumarate reductase iron-sulfur subunit [K00245; EC 1.3.5.1]
- P8S55_09025: hypothetical protein [K00246]
- ccoN (P8S55_07610): cytochrome c oxidase cbb3-type subunit I [K00404; EC 7.1.1.9]
- ccoO (P8S55_07615): cytochrome c oxidase cbb3-type subunit II [K00405]
- ccoP (P8S55_07620): cytochrome c oxidase cbb3-type subunit III [K00406]
- petA (P8S55_04040): ubiquinol-cytochrome c reductase iron-sulfur subunit [K00411; EC 7.1.1.8]
- P8S55_01365: cytochrome ubiquinol oxidase subunit I [K00425; EC 7.1.1.7]
- cydB (P8S55_01370): cytochrome bd ubiquinol oxidase subunit II [K00426; EC 7.1.1.7]
- cydB (P8S55_09735): cytochrome bd ubiquinol oxidase subunit II [K00426; EC 7.1.1.7]
- P8S55_08835: CheR family methyltransferase [K00575; EC 2.1.1.80]
- P8S55_00615: glutaminase [K01425; EC 3.5.1.2]
- kdpA (P8S55_01890): potassium-transporting ATPase potassium-binding subunit [K01546]
- kdpB (P8S55_01895): potassium-transporting ATPase ATP-binding subunit [K01547; EC 7.2.2.6]
- kdpC (P8S55_01900): potassium-transporting ATPase KdpC subunit [K01548]
- glnA (P8S55_12555): glutamine synthetase [K01915; EC 6.3.1.2]
- P8S55_01495: COX15/CtaA family protein [K02259; EC 1.17.99.9]
- dnaA (P8S55_11350): chromosomal replication initiator protein [K02313]
- flgM (P8S55_11730): negative regulator of flagellin synthesis FlgM [K02398]
- flhC (P8S55_11900): flagellar transcriptional activator FlhC [K02402]
- flhD (P8S55_11895): flagellar transcriptional activator FlhD [K02403]
- P8S55_10240: flagellin [K02406]
- P8S55_09100: methyl-accepting chemotaxis protein [K03406]
- P8S55_08840: response regulator [K03407; EC 2.7.13.3]
- cheW (P8S55_11920): chemotaxis protein CheW [K03408]
- csrA (P8S55_14970): carbon storage regulator [K03563]
- P8S55_01935: methyl-accepting chemotaxis protein [K03776]
- uraH (P8S55_07525): 5-hydroxyisourate hydrolase [K07127; EC 3.5.2.17]
- uraH (P8S55_09430): 5-hydroxyisourate hydrolase [K07127; EC 3.5.2.17]
- msrP (P8S55_01400): methionine sulfoxide reductase catalytic subunit [K07147; EC 1.8.-.-]
- msrP (P8S55_07255): methionine sulfoxide reductase catalytic subunit [K07147; EC 1.8.-.-]
- phoR (P8S55_10915): two-component system, OmpR family, phosphate regulon sensor histidine kinase PhoR [K07636; EC 2.7.13.3]
- P8S55_01905: sensor histidine kinase KdpD [K07646; EC 2.7.13.3]
- phoB (P8S55_10920): two-component system, OmpR family, phosphate regulon response regulator PhoB [K07657]
- uvrY (P8S55_16955): two-component system, NarL family, invasion response regulator UvrY [K07689]
- glnL (P8S55_12565): two-component system, NtrC family, nitrogen regulation sensor histidine kinase GlnL [K07708; EC 2.7.13.3]
- glnG (P8S55_12570): two-component system, NtrC family, nitrogen regulation response regulator GlnG [K07712]
- P8S55_12585: tripartite tricarboxylate transporter permease [K07793]
- P8S55_10210: tripartite tricarboxylate transporter TctB family protein [K07794]
- P8S55_16135: molybdopterin-dependent oxidoreductase [K08357]
- nrfD (P8S55_16140): tetrathionate reductase subunit C [K08359]
- P8S55_04780: M15 family metallopeptidase [K08641; EC 3.4.13.22]
- P8S55_02865: manganese transport system ATP-binding protein [K11603; EC 7.2.2.5]
- dctP (P8S55_04795): TRAP transporter substrate-binding protein DctP [K11688]
- P8S55_07490: DctP family TRAP transporter solute-binding subunit [K11688]
- P8S55_10095: TRAP transporter substrate-binding protein [K11688]
- P8S55_10110: TRAP transporter substrate-binding protein [K11688]
- P8S55_14625: TRAP transporter large permease subunit [K11690]
- msrQ (P8S55_07260): protein-methionine-sulfoxide reductase heme-binding subunit MsrQ [K17247]
